A KEGG organism pathway
Organism: Pacificitalea manganoxidans (Prokaryotes > Bacteria > Alphaproteobacteria > Pacificitalea)
Projected from a reference pathway through KEGG orthologs, so not all of it need apply to this organism.

Reaction sequence 1:
1) Acetyl-[acyl-carrier protein] + Malonyl-[acyl-carrier protein] => Acetoacetyl-[acp]. Acetyl-[acyl-carrier protein] + Malonyl-[acyl-carrier protein] <=> Acetoacetyl-[acp] + CO2 + Acyl-carrier protein (R04355, EC 2.3.1.179, 2.3.1.41). Catalysed by 3-oxoacyl-[acyl-carrier-protein] synthase I: CBW24_12600; 3-oxoacyl-[acyl-carrier-protein] synthase II: CBW24_06200.
2) Acetoacetyl-[acp] => (3R)-3-Hydroxybutanoyl-[acyl-carrier protein]. (3R)-3-Hydroxybutanoyl-[acyl-carrier protein] + NADP+ <=> Acetoacetyl-[acp] + NADPH + H+ (R04533, EC 1.1.1.100). Catalysed by 3-oxoacyl-[acyl-carrier protein] reductase: CBW24_06190, CBW24_10680, CBW24_15410, CBW24_15860, CBW24_17025.
3) (3R)-3-Hydroxybutanoyl-[acyl-carrier protein] => But-2-enoyl-[acyl-carrier protein]. (3R)-3-Hydroxybutanoyl-[acyl-carrier protein] <=> But-2-enoyl-[acyl-carrier protein] + H2O (R04428, EC 4.2.1.59). Catalysed by 3-hydroxyacyl-[acyl-carrier protein] dehydratase / trans-2-decenoyl-[acyl-carrier protein] isomerase: CBW24_12595; 3-hydroxyacyl-[acyl-carrier-protein] dehydratase: CBW24_07640.
4) But-2-enoyl-[acyl-carrier protein] => Butyryl-[acp]. Butyryl-[acp] + NAD+ <=> But-2-enoyl-[acyl-carrier protein] + NADH + H+ (R04429, EC 1.3.1.9). Catalysed by enoyl-[acyl-carrier protein] reductase I: CBW24_04515, CBW24_12605. Alternatively: Butyryl-[acp] + NADP+ <=> But-2-enoyl-[acyl-carrier protein] + NADPH + H+ (R04430, EC 1.3.1.10). Catalysed by enoyl-[acyl-carrier protein] reductase I: CBW24_04515, CBW24_12605.
5) Butyryl-[acp] + Malonyl-[acyl-carrier protein] => 3-Oxohexanoyl-[acp]. Butyryl-[acp] + Malonyl-[acyl-carrier protein] <=> 3-Oxohexanoyl-[acp] + CO2 + Acyl-carrier protein (R04952, EC 2.3.1.179, 2.3.1.41). Catalysed by 3-oxoacyl-[acyl-carrier-protein] synthase I: CBW24_12600; 3-oxoacyl-[acyl-carrier-protein] synthase II: CBW24_06200.
6) 3-Oxohexanoyl-[acp] => (3R)-3-Hydroxyhexanoyl-[acyl-carrier protein]. (3R)-3-Hydroxyhexanoyl-[acyl-carrier protein] + NADP+ <=> 3-Oxohexanoyl-[acp] + NADPH + H+ (R04953, EC 1.1.1.100). Catalysed by 3-oxoacyl-[acyl-carrier protein] reductase: CBW24_06190, CBW24_10680, CBW24_15410, CBW24_15860, CBW24_17025.
7) (3R)-3-Hydroxyhexanoyl-[acyl-carrier protein] => trans-Hex-2-enoyl-[acp]. (3R)-3-Hydroxyhexanoyl-[acyl-carrier protein] <=> trans-Hex-2-enoyl-[acp] + H2O (R04954, EC 4.2.1.59). Catalysed by 3-hydroxyacyl-[acyl-carrier protein] dehydratase / trans-2-decenoyl-[acyl-carrier protein] isomerase: CBW24_12595; 3-hydroxyacyl-[acyl-carrier-protein] dehydratase: CBW24_07640.
8) trans-Hex-2-enoyl-[acp] => Hexanoyl-[acp]. Hexanoyl-[acp] + NAD+ <=> trans-Hex-2-enoyl-[acp] + NADH + H+ (R04955, EC 1.3.1.9). Catalysed by enoyl-[acyl-carrier protein] reductase I: CBW24_04515, CBW24_12605. Alternatively: Hexanoyl-[acp] + NADP+ <=> trans-Hex-2-enoyl-[acp] + NADPH + H+ (R04956, EC 1.3.1.10). Catalysed by enoyl-[acyl-carrier protein] reductase I: CBW24_04515, CBW24_12605.
9) Hexanoyl-[acp] + Malonyl-[acyl-carrier protein] => 3-Oxooctanoyl-[acp]. Hexanoyl-[acp] + Malonyl-[acyl-carrier protein] <=> 3-Oxooctanoyl-[acp] + CO2 + Acyl-carrier protein (R04957, EC 2.3.1.179, 2.3.1.41). Catalysed by 3-oxoacyl-[acyl-carrier-protein] synthase I: CBW24_12600; 3-oxoacyl-[acyl-carrier-protein] synthase II: CBW24_06200.
10) 3-Oxooctanoyl-[acp] => (3R)-3-Hydroxyoctanoyl-[acyl-carrier protein]. (3R)-3-Hydroxyoctanoyl-[acyl-carrier protein] + NADP+ <=> 3-Oxooctanoyl-[acp] + NADPH + H+ (R04536, EC 1.1.1.100). Catalysed by 3-oxoacyl-[acyl-carrier protein] reductase: CBW24_06190, CBW24_10680, CBW24_15410, CBW24_15860, CBW24_17025.
11) (3R)-3-Hydroxyoctanoyl-[acyl-carrier protein] => trans-Oct-2-enoyl-[acp]. (3R)-3-Hydroxyoctanoyl-[acyl-carrier protein] <=> trans-Oct-2-enoyl-[acp] + H2O (R04537, EC 4.2.1.59). Catalysed by 3-hydroxyacyl-[acyl-carrier protein] dehydratase / trans-2-decenoyl-[acyl-carrier protein] isomerase: CBW24_12595; 3-hydroxyacyl-[acyl-carrier-protein] dehydratase: CBW24_07640.
12) trans-Oct-2-enoyl-[acp] => Octanoyl-[acp]. Octanoyl-[acp] + NAD+ <=> trans-Oct-2-enoyl-[acp] + NADH + H+ (R04958, EC 1.3.1.9). Catalysed by enoyl-[acyl-carrier protein] reductase I: CBW24_04515, CBW24_12605. Alternatively: Octanoyl-[acp] + NADP+ <=> trans-Oct-2-enoyl-[acp] + NADPH + H+ (R04959, EC 1.3.1.10). Catalysed by enoyl-[acyl-carrier protein] reductase I: CBW24_04515, CBW24_12605.
13) Octanoyl-[acp] + Malonyl-[acyl-carrier protein] => 3-Oxodecanoyl-[acp]. Octanoyl-[acp] + Malonyl-[acyl-carrier protein] <=> 3-Oxodecanoyl-[acp] + CO2 + Acyl-carrier protein (R04960, EC 2.3.1.179, 2.3.1.41). Catalysed by 3-oxoacyl-[acyl-carrier-protein] synthase I: CBW24_12600; 3-oxoacyl-[acyl-carrier-protein] synthase II: CBW24_06200.
14) 3-Oxodecanoyl-[acp] => (3R)-3-Hydroxydecanoyl-[acyl-carrier protein]. (3R)-3-Hydroxydecanoyl-[acyl-carrier protein] + NADP+ <=> 3-Oxodecanoyl-[acp] + NADPH (R04534, EC 1.1.1.100). Catalysed by 3-oxoacyl-[acyl-carrier protein] reductase: CBW24_06190, CBW24_10680, CBW24_15410, CBW24_15860, CBW24_17025.
15) (3R)-3-Hydroxydecanoyl-[acyl-carrier protein] => trans-Dec-2-enoyl-[acp]. (3R)-3-Hydroxydecanoyl-[acyl-carrier protein] <=> trans-Dec-2-enoyl-[acp] + H2O (R04535, EC 4.2.1.59). Catalysed by 3-hydroxyacyl-[acyl-carrier protein] dehydratase / trans-2-decenoyl-[acyl-carrier protein] isomerase: CBW24_12595; 3-hydroxyacyl-[acyl-carrier-protein] dehydratase: CBW24_07640.
16) trans-Dec-2-enoyl-[acp] => Decanoyl-[acp]. Decanoyl-[acp] + NAD+ <=> trans-Dec-2-enoyl-[acp] + NADH + H+ (R04961, EC 1.3.1.9). Catalysed by enoyl-[acyl-carrier protein] reductase I: CBW24_04515, CBW24_12605. Alternatively: Decanoyl-[acp] + NADP+ <=> trans-Dec-2-enoyl-[acp] + NADPH + H+ (R04962, EC 1.3.1.10). Catalysed by enoyl-[acyl-carrier protein] reductase I: CBW24_04515, CBW24_12605.
17) Decanoyl-[acp] + Malonyl-[acyl-carrier protein] => 3-Oxododecanoyl-[acp]. Decanoyl-[acp] + Malonyl-[acyl-carrier protein] <=> 3-Oxododecanoyl-[acp] + CO2 + Acyl-carrier protein (R04963, EC 2.3.1.179, 2.3.1.41). Catalysed by 3-oxoacyl-[acyl-carrier-protein] synthase I: CBW24_12600; 3-oxoacyl-[acyl-carrier-protein] synthase II: CBW24_06200.
18) 3-Oxododecanoyl-[acp] => (3R)-3-Hydroxydodecanoyl-[acyl-carrier protein]. (3R)-3-Hydroxydodecanoyl-[acyl-carrier protein] + NADP+ <=> 3-Oxododecanoyl-[acp] + NADPH + H+ (R04964, EC 1.1.1.100). Catalysed by 3-oxoacyl-[acyl-carrier protein] reductase: CBW24_06190, CBW24_10680, CBW24_15410, CBW24_15860, CBW24_17025.
19) (3R)-3-Hydroxydodecanoyl-[acyl-carrier protein] => trans-Dodec-2-enoyl-[acp]. (3R)-3-Hydroxydodecanoyl-[acyl-carrier protein] <=> trans-Dodec-2-enoyl-[acp] + H2O (R04965, EC 4.2.1.59). Catalysed by 3-hydroxyacyl-[acyl-carrier protein] dehydratase / trans-2-decenoyl-[acyl-carrier protein] isomerase: CBW24_12595; 3-hydroxyacyl-[acyl-carrier-protein] dehydratase: CBW24_07640.
20) trans-Dodec-2-enoyl-[acp] => Dodecanoyl-[acyl-carrier protein]. Dodecanoyl-[acyl-carrier protein] + NAD+ <=> trans-Dodec-2-enoyl-[acp] + NADH + H+ (R04724, EC 1.3.1.9). Catalysed by enoyl-[acyl-carrier protein] reductase I: CBW24_04515, CBW24_12605. Alternatively: Dodecanoyl-[acyl-carrier protein] + NADP+ <=> trans-Dodec-2-enoyl-[acp] + NADPH + H+ (R04725, EC 1.3.1.10). Catalysed by enoyl-[acyl-carrier protein] reductase I: CBW24_04515, CBW24_12605.
21) Dodecanoyl-[acyl-carrier protein] + Malonyl-[acyl-carrier protein] => 3-Oxotetradecanoyl-[acp]. Dodecanoyl-[acyl-carrier protein] + Malonyl-[acyl-carrier protein] <=> 3-Oxotetradecanoyl-[acp] + CO2 + Acyl-carrier protein (R04726, EC 2.3.1.179, 2.3.1.41). Catalysed by 3-oxoacyl-[acyl-carrier-protein] synthase I: CBW24_12600; 3-oxoacyl-[acyl-carrier-protein] synthase II: CBW24_06200.
22) 3-Oxotetradecanoyl-[acp] => (3R)-3-Hydroxytetradecanoyl-[acyl-carrier protein]. (3R)-3-Hydroxytetradecanoyl-[acyl-carrier protein] + NADP+ <=> 3-Oxotetradecanoyl-[acp] + NADPH + H+ (R04566, EC 1.1.1.100). Catalysed by 3-oxoacyl-[acyl-carrier protein] reductase: CBW24_06190, CBW24_10680, CBW24_15410, CBW24_15860, CBW24_17025.
23) (3R)-3-Hydroxytetradecanoyl-[acyl-carrier protein] => trans-Tetradec-2-enoyl-[acp]. (3R)-3-Hydroxytetradecanoyl-[acyl-carrier protein] <=> trans-Tetradec-2-enoyl-[acp] + H2O (R04568, EC 4.2.1.59). Catalysed by 3-hydroxyacyl-[acyl-carrier protein] dehydratase / trans-2-decenoyl-[acyl-carrier protein] isomerase: CBW24_12595; 3-hydroxyacyl-[acyl-carrier-protein] dehydratase: CBW24_07640.
24) trans-Tetradec-2-enoyl-[acp] => Tetradecanoyl-[acp]. Tetradecanoyl-[acp] + NAD+ <=> trans-Tetradec-2-enoyl-[acp] + NADH + H+ (R04966, EC 1.3.1.9). Catalysed by enoyl-[acyl-carrier protein] reductase I: CBW24_04515, CBW24_12605. Alternatively: Tetradecanoyl-[acp] + NADP+ <=> trans-Tetradec-2-enoyl-[acp] + NADPH + H+ (R04967, EC 1.3.1.10). Catalysed by enoyl-[acyl-carrier protein] reductase I: CBW24_04515, CBW24_12605.
25) Tetradecanoyl-[acp] + Malonyl-[acyl-carrier protein] => 3-Oxohexadecanoyl-[acp]. Tetradecanoyl-[acp] + Malonyl-[acyl-carrier protein] <=> 3-Oxohexadecanoyl-[acp] + CO2 + Acyl-carrier protein (R04968, EC 2.3.1.179, 2.3.1.41). Catalysed by 3-oxoacyl-[acyl-carrier-protein] synthase I: CBW24_12600; 3-oxoacyl-[acyl-carrier-protein] synthase II: CBW24_06200.
26) 3-Oxohexadecanoyl-[acp] => (3R)-3-Hydroxypalmitoyl-[acyl-carrier protein]. (3R)-3-Hydroxypalmitoyl-[acyl-carrier protein] + NADP+ <=> 3-Oxohexadecanoyl-[acp] + NADPH + H+ (R04543, EC 1.1.1.100). Catalysed by 3-oxoacyl-[acyl-carrier protein] reductase: CBW24_06190, CBW24_10680, CBW24_15410, CBW24_15860, CBW24_17025.
27) (3R)-3-Hydroxypalmitoyl-[acyl-carrier protein] => trans-Hexadec-2-enoyl-[acp]. (3R)-3-Hydroxypalmitoyl-[acyl-carrier protein] <=> trans-Hexadec-2-enoyl-[acp] + H2O (R04544, EC 4.2.1.59). Catalysed by 3-hydroxyacyl-[acyl-carrier protein] dehydratase / trans-2-decenoyl-[acyl-carrier protein] isomerase: CBW24_12595; 3-hydroxyacyl-[acyl-carrier-protein] dehydratase: CBW24_07640.
28) trans-Hexadec-2-enoyl-[acp] => Hexadecanoyl-[acp]. Hexadecanoyl-[acp] + NAD+ <=> trans-Hexadec-2-enoyl-[acp] + NADH + H+ (R04969, EC 1.3.1.9). Catalysed by enoyl-[acyl-carrier protein] reductase I: CBW24_04515, CBW24_12605. Alternatively: Hexadecanoyl-[acp] + NADP+ <=> trans-Hexadec-2-enoyl-[acp] + NADPH + H+ (R04970, EC 1.3.1.10). Catalysed by enoyl-[acyl-carrier protein] reductase I: CBW24_04515, CBW24_12605.

Reaction sequence 2 (genes listed for only part of it):
1) Acetyl-CoA => Malonyl-CoA. ATP + Acetyl-CoA + HCO3- <=> ADP + Orthophosphate + Malonyl-CoA (R00742, EC 6.4.1.2). Catalysed by acetyl-CoA carboxylase, biotin carboxylase subunit: CBW24_07060, CBW24_10170, CBW24_16070; acetyl-CoA carboxylase carboxyl transferase subunit alpha: CBW24_04805; acetyl-CoA carboxylase carboxyl transferase subunit beta: CBW24_14695; acetyl-CoA carboxylase biotin carboxyl carrier protein: CBW24_07055, CBW24_10165, CBW24_16015.
2) Malonyl-CoA => Malonyl-[acyl-carrier protein]. Malonyl-CoA + Acyl-carrier protein <=> CoA + Malonyl-[acyl-carrier protein] (R01626, EC 2.3.1.39). Catalysed by [acyl-carrier-protein] S-malonyltransferase: CBW24_06185.
3) From the substrate of step 1: Acetyl-CoA => Acetyl-[acyl-carrier protein]. Reaction R01624. No gene is listed for this step.
4) Acetyl-[acyl-carrier protein] + Malonyl-[acyl-carrier protein] => Acetoacetyl-[acp]. Reaction R04355 (CBW24_12600, CBW24_06200), as in step 1 of reaction sequence 1.
* Alternative to steps 3-4: Acetyl-CoA + Malonyl-[acyl-carrier protein] => Acetoacetyl-[acp]. Acetyl-CoA + Malonyl-[acyl-carrier protein] <=> Acetoacetyl-[acp] + CoA + CO2 (R10707, EC 2.3.1.180). Catalysed by 3-oxoacyl-[acyl-carrier-protein] synthase III: CBW24_06365.

Reaction sequence 3 (genes listed for only part of it):
1) Palmitoyl-CoA => trans-Hexadec-2-enoyl-CoA. Palmitoyl-CoA + FAD <=> trans-Hexadec-2-enoyl-CoA + FADH2 (R01279, EC 1.3.8.7). Catalysed by acyl-CoA dehydrogenase: CBW24_06975, CBW24_16075.
2) trans-Hexadec-2-enoyl-CoA <=> (S)-3-Hydroxyhexadecanoyl-CoA. (S)-3-Hydroxyhexadecanoyl-CoA <=> trans-Hexadec-2-enoyl-CoA + H2O (R04738, EC 4.2.1.17). Catalysed by 3-hydroxyacyl-CoA dehydrogenase / enoyl-CoA hydratase / 3-hydroxybutyryl-CoA epimerase: CBW24_02670.
3) (S)-3-Hydroxyhexadecanoyl-CoA <=> 3-Oxopalmitoyl-CoA. (S)-3-Hydroxyhexadecanoyl-CoA + NAD+ <=> 3-Oxopalmitoyl-CoA + NADH + H+ (R04737, EC 1.1.1.35). Catalysed by 3-hydroxyacyl-CoA dehydrogenase / enoyl-CoA hydratase / 3-hydroxybutyryl-CoA epimerase: CBW24_02670; 3-hydroxyacyl-CoA dehydrogenase: CBW24_09975.
4) 3-Oxopalmitoyl-CoA <=> Tetradecanoyl-CoA + Acetyl-CoA. Reaction R03991. No gene is listed for this step.
5) Tetradecanoyl-CoA => trans-Tetradec-2-enoyl-CoA. Tetradecanoyl-CoA + FAD <=> trans-Tetradec-2-enoyl-CoA + FADH2 (R03990, EC 1.3.8.7). Catalysed by acyl-CoA dehydrogenase: CBW24_06975, CBW24_16075.
6) trans-Tetradec-2-enoyl-CoA <=> (S)-3-Hydroxytetradecanoyl-CoA. (S)-3-Hydroxytetradecanoyl-CoA <=> trans-Tetradec-2-enoyl-CoA + H2O (R04740, EC 4.2.1.17). Catalysed by 3-hydroxyacyl-CoA dehydrogenase / enoyl-CoA hydratase / 3-hydroxybutyryl-CoA epimerase: CBW24_02670.
7) (S)-3-Hydroxytetradecanoyl-CoA <=> 3-Oxotetradecanoyl-CoA. (S)-3-Hydroxytetradecanoyl-CoA + NAD+ <=> 3-Oxotetradecanoyl-CoA + NADH (R04739, EC 1.1.1.35). Catalysed by 3-hydroxyacyl-CoA dehydrogenase / enoyl-CoA hydratase / 3-hydroxybutyryl-CoA epimerase: CBW24_02670; 3-hydroxyacyl-CoA dehydrogenase: CBW24_09975.
8) 3-Oxotetradecanoyl-CoA <=> Lauroyl-CoA + Acetyl-CoA. Reaction R03858. No gene is listed for this step.
9) Lauroyl-CoA => 2-trans-Dodecenoyl-CoA. Lauroyl-CoA + FAD <=> 2-trans-Dodecenoyl-CoA + FADH2 (R03857, EC 1.3.8.7). Catalysed by acyl-CoA dehydrogenase: CBW24_06975, CBW24_16075.
10) 2-trans-Dodecenoyl-CoA <=> (S)-3-Hydroxydodecanoyl-CoA. (S)-3-Hydroxydodecanoyl-CoA <=> 2-trans-Dodecenoyl-CoA + H2O (R04170, EC 4.2.1.17). Catalysed by 3-hydroxyacyl-CoA dehydrogenase / enoyl-CoA hydratase / 3-hydroxybutyryl-CoA epimerase: CBW24_02670.
11) (S)-3-Hydroxydodecanoyl-CoA <=> 3-Oxododecanoyl-CoA. (S)-3-Hydroxydodecanoyl-CoA + NAD+ <=> 3-Oxododecanoyl-CoA + NADH + H+ (R04741, EC 1.1.1.35). Catalysed by 3-hydroxyacyl-CoA dehydrogenase / enoyl-CoA hydratase / 3-hydroxybutyryl-CoA epimerase: CBW24_02670; 3-hydroxyacyl-CoA dehydrogenase: CBW24_09975.
12) 3-Oxododecanoyl-CoA <=> Decanoyl-CoA + Acetyl-CoA. Reaction R04742. No gene is listed for this step.
13) Decanoyl-CoA => trans-Dec-2-enoyl-CoA. Decanoyl-CoA + FAD <=> trans-Dec-2-enoyl-CoA + FADH2 (R04754, EC 1.3.8.7). Catalysed by acyl-CoA dehydrogenase: CBW24_06975, CBW24_16075.
14) trans-Dec-2-enoyl-CoA <=> (S)-Hydroxydecanoyl-CoA. (S)-Hydroxydecanoyl-CoA <=> trans-Dec-2-enoyl-CoA + H2O (R04744, EC 4.2.1.17). Catalysed by 3-hydroxyacyl-CoA dehydrogenase / enoyl-CoA hydratase / 3-hydroxybutyryl-CoA epimerase: CBW24_02670.
15) (S)-Hydroxydecanoyl-CoA <=> 3-Oxodecanoyl-CoA. (S)-Hydroxydecanoyl-CoA + NAD+ <=> 3-Oxodecanoyl-CoA + NADH + H+ (R04743, EC 1.1.1.35). Catalysed by 3-hydroxyacyl-CoA dehydrogenase: CBW24_09975.
16) 3-Oxodecanoyl-CoA <=> Octanoyl-CoA + Acetyl-CoA. Reaction R03778. No gene is listed for this step.
17) Octanoyl-CoA => trans-Oct-2-enoyl-CoA. Octanoyl-CoA + FAD <=> trans-Oct-2-enoyl-CoA + FADH2 (R03777, EC 1.3.8.7). Catalysed by acyl-CoA dehydrogenase: CBW24_06975, CBW24_16075.
18) trans-Oct-2-enoyl-CoA <=> (S)-3-Hydroxyoctanoyl-CoA. (S)-3-Hydroxyoctanoyl-CoA <=> trans-Oct-2-enoyl-CoA + H2O (R04746, EC 4.2.1.17). Catalysed by 3-hydroxyacyl-CoA dehydrogenase / enoyl-CoA hydratase / 3-hydroxybutyryl-CoA epimerase: CBW24_02670.
19) (S)-3-Hydroxyoctanoyl-CoA <=> 3-Oxooctanoyl-CoA. (S)-3-Hydroxyoctanoyl-CoA + NAD+ <=> 3-Oxooctanoyl-CoA + NADH + H+ (R04745, EC 1.1.1.35). Catalysed by 3-hydroxyacyl-CoA dehydrogenase / enoyl-CoA hydratase / 3-hydroxybutyryl-CoA epimerase: CBW24_02670; 3-hydroxyacyl-CoA dehydrogenase: CBW24_09975.
20) 3-Oxooctanoyl-CoA <=> Hexanoyl-CoA + Acetyl-CoA. Reaction R04747. No gene is listed for this step.
21) Hexanoyl-CoA => trans-Hex-2-enoyl-CoA. Hexanoyl-CoA + FAD <=> trans-Hex-2-enoyl-CoA + FADH2 (R04751, EC 1.3.8.7). Catalysed by acyl-CoA dehydrogenase: CBW24_06975, CBW24_16075.
22) trans-Hex-2-enoyl-CoA <=> (S)-Hydroxyhexanoyl-CoA. (S)-Hydroxyhexanoyl-CoA <=> trans-Hex-2-enoyl-CoA + H2O (R04749, EC 4.2.1.17). Catalysed by 3-hydroxyacyl-CoA dehydrogenase / enoyl-CoA hydratase / 3-hydroxybutyryl-CoA epimerase: CBW24_02670.
23) (S)-Hydroxyhexanoyl-CoA <=> 3-Oxohexanoyl-CoA. (S)-Hydroxyhexanoyl-CoA + NAD+ <=> 3-Oxohexanoyl-CoA + NADH + H+ (R04748, EC 1.1.1.35). Catalysed by 3-hydroxyacyl-CoA dehydrogenase / enoyl-CoA hydratase / 3-hydroxybutyryl-CoA epimerase: CBW24_02670; 3-hydroxyacyl-CoA dehydrogenase: CBW24_09975.
24) 3-Oxohexanoyl-CoA <=> Butanoyl-CoA + Acetyl-CoA. Acetyl-CoA + Butanoyl-CoA <=> CoA + 3-Oxohexanoyl-CoA (R01177, EC 2.3.1.9). Catalysed by acetyl-CoA C-acetyltransferase: CBW24_00245, CBW24_01385, CBW24_02665, CBW24_06960, CBW24_16140.
25) Butanoyl-CoA <=> Crotonoyl-CoA. Butanoyl-CoA + FAD <=> FADH2 + Crotonoyl-CoA (R01175, EC 1.3.8.7). Catalysed by acyl-CoA dehydrogenase: CBW24_06975, CBW24_16075.
26) Crotonoyl-CoA <=> (S)-3-Hydroxybutanoyl-CoA. (S)-3-Hydroxybutanoyl-CoA <=> Crotonoyl-CoA + H2O (R03026, EC 4.2.1.17). Catalysed by 3-hydroxyacyl-CoA dehydrogenase / enoyl-CoA hydratase / 3-hydroxybutyryl-CoA epimerase: CBW24_02670.
27) (S)-3-Hydroxybutanoyl-CoA <=> Acetoacetyl-CoA. (S)-3-Hydroxybutanoyl-CoA + NAD+ <=> Acetoacetyl-CoA + NADH + H+ (R01975, EC 1.1.1.35). Catalysed by 3-hydroxyacyl-CoA dehydrogenase / enoyl-CoA hydratase / 3-hydroxybutyryl-CoA epimerase: CBW24_02670; 3-hydroxyacyl-CoA dehydrogenase: CBW24_09975.
28) Acetoacetyl-CoA <=> Acetyl-CoA. 2 Acetyl-CoA <=> CoA + Acetoacetyl-CoA (R00238, EC 2.3.1.9). Catalysed by acetyl-CoA C-acetyltransferase: CBW24_00245, CBW24_01385, CBW24_02665, CBW24_06960, CBW24_16140.

Further reactions:
* Hexadecanoyl-[acp] => 3-Oxostearoyl-[acp]. Hexadecanoyl-[acp] + Malonyl-[acyl-carrier protein] <=> 3-Oxostearoyl-[acp] + Acyl-carrier protein + CO2 (R07762, EC 2.3.1.179, 2.3.1.41). Catalysed by 3-oxoacyl-[acyl-carrier-protein] synthase I: CBW24_12600; 3-oxoacyl-[acyl-carrier-protein] synthase II: CBW24_06200.
* 3-Oxostearoyl-[acp] => (3R)-3-Hydroxyoctadecanoyl-[acyl-carrier protein]. 3-Oxostearoyl-[acp] + NADPH + H+ <=> (3R)-3-Hydroxyoctadecanoyl-[acyl-carrier protein] + NADP+ (R07763, EC 1.1.1.100). Catalysed by 3-oxoacyl-[acyl-carrier protein] reductase: CBW24_06190, CBW24_10680, CBW24_15410, CBW24_15860, CBW24_17025.
* (3R)-3-Hydroxyoctadecanoyl-[acyl-carrier protein] => (2E)-Octadecenoyl-[acp]. (3R)-3-Hydroxyoctadecanoyl-[acyl-carrier protein] <=> (2E)-Octadecenoyl-[acp] + H2O (R07764, EC 2.3.1.-, 4.2.1.-). Catalysed by 3-hydroxyacyl-[acyl-carrier-protein] dehydratase: CBW24_07640.
* (2E)-Octadecenoyl-[acp] => Octadecanoyl-[acyl-carrier protein]. (2E)-Octadecenoyl-[acp] + NADH + H+ <=> Octadecanoyl-[acyl-carrier protein] + NAD+ (R07765, EC 1.3.1.9). Catalysed by enoyl-[acyl-carrier protein] reductase I: CBW24_04515, CBW24_12605.

This pathway is Fatty acid metabolism - Pacificitalea manganoxidans.
KEGG pathway cmag01212
Class: Pathway map

Modules complete in this genome:
* Fatty acid biosynthesis, initiation (M00082)
* Fatty acid biosynthesis, elongation (M00083)

Related pathways:
* Citrate cycle (TCA cycle)
